KBase model GCF_000021545.1, a genome-scale metabolic model of Sulfurihydrogenibium azorense Az-Fu1: subsystems with one or two reactions
The model file names no subsystems; reactions are grouped by the subsystem or pathway that their identifiers have in BiGG, VMH, KEGG or MetaCyc, so a group may be only a fragment of its pathway.

Phenylalanine metabolism
- H2O + H+ + 2-Phenylacetamide ⇌ NH3 + PACT in the cytosol. 2-phenylacetamide amidohydrolase (EC 3.5.1.4), encoded by SULAZ_RS03965.
- 2-Oxoglutarate + L-Phenylalanine ⇌ L-Glutamate + Phenylpyruvate in the cytosol. L-Phenylalanine:2-oxoglutarate aminotransferase (EC 2.6.1.1, 2.6.1.5, 2.6.1.57), encoded by SULAZ_RS05520.

superpathway of (Kdo)2-lipid A biosynthesis
- D-Arabinose5-phosphate ⇌ D-Ribulose5-phosphate in the cytosol. D-arabinose-5-phosphate aldose-ketose-isomerase (EC 5.3.1.13), encoded by SULAZ_RS01270.

(aminomethyl)phosphonate degradation
- H2O + PPi → 2 Phosphate + H+ in the cytosol. diphosphate phosphohydrolase (EC 3.6.1.1), encoded by SULAZ_RS02815.

Transport, Vacuolar
- H2O [cytosol] → H2O [extracellular space]. H2Ot5, no gene assigned.

Purine and Pyrimidine Biosynthesis
- S-Dihydroorotate + Menaquinone 8 → Orotate + Menaquinol 8 in the cytosol. dihydroorotic acid (menaquinone-8) (EC 1.3.3.1), encoded by SULAZ_RS01575 and SULAZ_RS03410.

superpathway of phospholipid biosynthesis I (bacteria)
- Glycerol-3-phosphate + strcoa → CoA + 1-octadecanoyl-sn-glycerol 3-phosphate in the cytosol. acyl-CoA:sn-glycerol-3-phosphate 1-O-acyltransferase (EC 2.3.1.15), encoded by SULAZ_RS07665 and SULAZ_RS05810.

Peptidoglycan Metabolism
- ATP + NH3 + Undecaprenyl-diphospho-N-acetylmuramoyl-(N-acetylglucosamine)-L-alanyl-D-glutamyl-L-lysyl-D-alanyl-D-alanine → ADP + Phosphate + H+ + Undecaprenyl-diphospho-N-acetylmuramoyl-(N-acetylglucosamine)-L-alanyl-D-glutaminyl-L-lysyl-D-alanyl-D-alanine in the cytosol. Undecaprenyl-diphospho-N-acetylmuramoyl-(N-acetylglucosamine)- (EC 6.3.1.2), encoded by SULAZ_RS00145.

Aminobenzoate degradation
- H2O + Benzamide → NH3 + Benzoate in the cytosol. Acylamide aminohydrolase (EC 3.5.1.4), encoded by SULAZ_RS03965.

Pentose and glucuronate interconversions
- UTP + Glucose-1-phosphate ⇌ PPi + UDP-glucose in the cytosol. UTP:alpha-D-glucose-1-phosphate uridylyltransferase (EC 2.7.7.9), encoded by SULAZ_RS05755.

Lipoic acid metabolism
- ATP + Lipoate ⇌ PPi + Lipoyl-AMP in the cytosol. ATP:lipoate adenylyltransferase (EC 2.7.7.63), encoded by SULAZ_RS03120 and SULAZ_RS03190.

superoxide radicals degradation
- 2 H+ + 2 O2- → O2 + H2O2 in the cytosol. Superoxide:superoxide oxidoreductase (EC 1.15.1.1), encoded by SULAZ_RS06940 or SULAZ_RS06940.

superpathway of chorismate metabolism
- H2O + GTP → Formate + H+ + 7,8-Dihydroneopterin 3'-triphosphate in the cytosol. GTP 7,8-8,9-dihydrolase (EC 3.5.4.16), encoded by SULAZ_RS05980.
- 1-4-Dihydroxy-2-naphthoate + Farnesylfarnesylgeraniol → CO2 + PPi + 2-Demethylmenaquinol 8 in the cytosol. 1,4-dihydroxy-2-naphthoate octaprenyltransferase (EC 2.5.1.74), no gene assigned.

Lysine degradation
- 2-Oxo-6-aminocaproate → H2O + H+ + delta1-Piperideine-2-carboxylate in the cytosol. 6-Amino-2-oxohexanoate cyclation, no gene assigned.
- L-Lysine ⇌ L-beta-Lysine in the cytosol. L-Lysine 2,3-aminomutase (EC 5.4.3.2), encoded by SULAZ_RS00305.

Nitrogen metabolism
- H+ + H2CO3 ⇌ H2O + CO2 in the cytosol. carbonate hydro-lyase (carbon-dioxide-forming) (EC 4.2.1.1), encoded by SULAZ_RS02630.

Citric Acid Cycle
- Fumarate + Menaquinol 8 ⇌ Succinate + Menaquinone 8 in the cytosol. fumarate reductase (EC 1.3.99.1), encoded by SULAZ_RS00865 or (SULAZ_RS00595 and SULAZ_RS03075 and SULAZ_RS00865).
- Fumarate + 2-Demethylmenaquinol 8 ⇌ Succinate + 2-Demethylmenaquinone 8 in the cytosol. fumarate reductase (EC 1.3.99.1), encoded by SULAZ_RS00865 or (SULAZ_RS00595 and SULAZ_RS03075 and SULAZ_RS00865).

Oxidoreduction of electron transfer metabolites
- NADH [cytosol] + 4.5 H+ [cytosol] + Ubiquinone-8 [cytosol] ⇌ NAD [cytosol] + 3.5 H+ [extracellular space] + Ubiquinol-8 [cytosol]. NADH dehydrogenase (ubiquinone-8 & 3.5 protons) (EC 1.6.5.3), encoded by SULAZ_RS01360 and SULAZ_RS00175 and SULAZ_RS01320 and SULAZ_RS01385 and SULAZ_RS06355 and SULAZ_RS01310 and SULAZ_RS01380 and SULAZ_RS01390 and SULAZ_RS01370 and SULAZ_RS02210 and SULAZ_RS01365 and SULAZ_RS00180 and SULAZ_RS01375 and SULAZ_RS00185.

rubber biosynthesis
- Isopentenyldiphosphate + Farnesyldiphosphate → PPi + H+ + trans,trans,cis-Geranylgeranyl diphosphate in the cytosol. Farnesyl diphosphate:Isopentenyl diphosphate farnesyl cistransferase (EC 2.5.1.-), encoded by SULAZ_RS08105.

Lipid A-core biosynthesis (E. coli K-12)
- 3 H+ + kdo2-lipid a + ADP-L-glycero-D-manno-heptose → ADP + heptosyl-kdo2-lipidA in the cytosol. heptosyltransferase I (LPS core synthesis) (EC 2.4.-.-), no gene assigned.
- ADP-L-glycero-D-manno-heptose + heptosyl-kdo2-lipidA ⇌ ADP + heptosyl-heptosyl-kdo2-lipidA in the cytosol. heptosyltransferase II (LPS core synthesis) (EC 2.-.-.-), encoded by SULAZ_RS06365 and SULAZ_RS01470.

Butanoate metabolism
- NADH + H+ + Butanal ⇌ NAD + n-Butanol in the cytosol. rxn02527 (EC 1.1.1.-), encoded by SULAZ_RS06065.
- ATP + CoA + Acetoacetate → PPi + AMP + H+ + Acetoacetyl-CoA in the cytosol. Acetoacetate:CoA ligase (AMP-forming) (EC 6.2.1.16), encoded by SULAZ_RS04300.

Glutathione metabolism
- H2O + Cys-Gly ⇌ Glycine + L-Cysteine in the cytosol. L-cysteinylglycine dipeptidase (EC 3.4.11.1, 3.4.11.2, 3.4.11.23), encoded by SULAZ_RS08460 or SULAZ_RS06925 or SULAZ_RS01220.
- L-Glutamate + Cys-Gly → H2O + GSH in the cytosol. glutathione gamma-glutamylaminopeptidase (EC 2.3.2.2, 3.4.19.13), no gene assigned.

ATP biosynthesis
- ADP [cytosol] + Phosphate [cytosol] + 4 H+ [extracellular space] ⇌ H2O [cytosol] + ATP [cytosol] + 3 H+ [cytosol]. F(1)-ATPase (EC 3.6.3.14, 7.1.2.2), encoded by SULAZ_RS02235 and SULAZ_RS02225 and SULAZ_RS04065 and SULAZ_RS02230 and SULAZ_RS02240.

D-Alanine metabolism
- L-Alanine ⇌ D-Alanine in the cytosol. alanine racemase (EC 5.1.1.1), encoded by SULAZ_RS00995.
- ATP + 2 D-Alanine → ADP + Phosphate + H+ + Ala-Ala in the cytosol. D-AlanineD-Alanine ligase (ADP-forming) (EC 6.3.2.4), no gene assigned.

Starch and sucrose metabolism
- CTP + Glucose-1-phosphate ⇌ PPi + CDP-glucose in the cytosol. CTP:alpha-D-glucose-1-phosphate cytidylyltransferase (EC 2.7.7.33), encoded by SULAZ_RS05895.

superpathway of methylglyoxal degradation
- D-Lactate + Ubiquinone-8 → Pyruvate + Ubiquinol-8 in the cytosol. D-lactate dehydrogenase (EC 1.1.-.-, 1.1.2.4, 1.1.5.-), encoded by SULAZ_RS08090.

aerobic respiration I (cytochrome c)
- NADH + H+ + Ubiquinone-8 → NAD + Ubiquinol-8 in the cytosol. dihydronicotinamide adenine dinucleotide-coenzyme Q reductase (EC 1.6.5.2, 1.6.5.3, 1.6.5.9), encoded by SULAZ_RS02760 or SULAZ_RS03160.
- Succinate + Ubiquinone-8 ⇌ Fumarate + Ubiquinol-8 in the cytosol. fumarate reductase complex (i.e. FRD, involved in anaerobic respiration, repressed in aerobic respiration) (EC 1.3.5.1, 1.3.99.1), encoded by SULAZ_RS00865 or (SULAZ_RS00595 and SULAZ_RS03075 and SULAZ_RS00865).

Carbon fixation in photosynthetic organisms
- D-fructose-6-phosphate + Glyceraldehyde3-phosphate ⇌ D-Xylulose5-phosphate + D-Erythrose4-phosphate in the cytosol. D-Fructose 6-phosphate:D-glyceraldehyde-3-phosphate glycolaldehyde transferase (EC 2.2.1.1), encoded by SULAZ_RS07550 or SULAZ_RS07555.
- Phosphate + D-fructose-6-phosphate → H2O + Acetylphosphate + D-Erythrose4-phosphate in the cytosol. D-fructose-6-phosphate D-erythrose-4-phosphate-lyase (adding phosphate; acetyl-phosphate-forming) (EC 4.1.2.22), no gene assigned.

long-chain fatty acid activation
- ATP + CoA + ocdca → PPi + AMP + H+ + strcoa in the cytosol. acyl-coenzyme A ligase (EC 6.2.1.3), encoded by SULAZ_RS04300.
- ATP + CoA + Myristic acid → PPi + AMP + H+ + Myristoyl-CoA in the cytosol. acyl-coenzyme A ligase (EC 6.2.1.3), encoded by SULAZ_RS04300.

Carbon fixation pathways in prokaryotes
- Fumarate + FADH2 → FAD + Succinate + H+ in the cytosol. Succinate:(acceptor) oxidoreductase (EC 1.3.99.1), encoded by SULAZ_RS00595 and SULAZ_RS03075 and SULAZ_RS00865.

Glycerolipid metabolism
- NAD + Glycerol ⇌ NADH + H+ + D-Glyceraldehyde in the cytosol. Glycerol:NAD+ oxidoreductase (EC 1.1.1.-, 1.1.1.1, 1.1.1.21), encoded by SULAZ_RS05350.
- H2O + NAD + D-Glyceraldehyde → NADH + 2 H+ + Glycerate in the cytosol. D-Glyceraldehyde:NAD+ oxidoreductase (EC 1.2.1.3), encoded by SULAZ_RS00135.

Styrene degradation
- H2O + Acrylamide → NH3 + Acrylate in the cytosol. AMID5 (EC 3.5.1.4), encoded by SULAZ_RS03965.

Nucleotide Metabolism
- AMP + Triphosphate ⇌ ADP + PPi in the cytosol. adenylate kinase (Inorganic triphosphate), encoded by SULAZ_RS08465.

arsenic detoxification (mammals)
- Arsenite [cytosol] ⇌ Arsenite [extracellular space]. arsenite transporter via uniport, encoded by SULAZ_RS03915.

superpathway of histidine, purine, and pyrimidine biosynthesis
- S-Dihydroorotate + Ubiquinone-8 → Orotate + Ubiquinol-8 in the cytosol. (S)-dihydroorotate:quinone oxidoreductase (EC 1.3.3.1, 1.3.5.2), encoded by SULAZ_RS01575 and SULAZ_RS03410.

Tryptophan metabolism
- H2O + Indole-3-acetamide → NH3 + Indoleacetate in the cytosol. Indole-3-acetamide amidohydrolase (EC 3.5.1.4), encoded by SULAZ_RS03965.

sedoheptulose bisphosphate bypass
- ATP + Sedoheptulose7-phosphate ⇌ ADP + H+ + Sedoheptulose 1,7-bisphosphate in the cytosol. ATP:Sedoheptulose 7-phosphate 1-phosphotransferase (EC 2.7.1.11), encoded by SULAZ_RS04340.

superpathway of purine nucleotides de novo biosynthesis II
- ATP + Formate + GAR → ADP + Phosphate + H+ + N-Formyl-GAR in the cytosol. glycinamide ribonucleotide transformylase (EC 2.1.2.-), encoded by SULAZ_RS07215.

Fatty acid activation
- ATP + CoA + octadecenoate → PPi + AMP + Octadecenoyl-CoA in the cytosol. fatty-acid--CoA ligase (octadecenoate), encoded by SULAZ_RS04300.

Benzoate degradation
- 2-Hydroxymuconate → 4-Oxalocrotonate in the cytosol. 4-oxalocrotonate tautomerase (EC 5.3.2.-, 5.3.2.6), encoded by SULAZ_RS01005.

L-isoleucine degradation I
- NAD + CoA + 3MOP → NADH + CO2 + 2-Methylbutyryl-CoA in the cytosol. (S)-3-methyl-2-oxopentanoate:NAD+ 2-oxidoreductase (CoA-methylbutanoylating) (EC 1.2.1.-, 1.2.1.25), no gene assigned.

Valine, leucine, and isoleucine metabolism
- NAD + 2-Isopropylmalate → NADH + CO2 + 4MOP in the cytosol. 3-isopropylmalate dehydrogenase, no gene assigned.

Fatty acid synthesis
- 16 NADPH + 15 H+ + Acetoacetyl-ACP + 7 Malonyl-acyl-carrierprotein- → 8 H2O + 16 NADP + 7 CO2 + 7 ACP + Octadecanoyl-ACP in the cytosol. Fatty acid biosynthesis (n-C18:0), no gene assigned.

Threonine and Lysine Metabolism
- NADPH + NH3 + 2 H+ + tetrahydrodipicolinate → NADP + meso-2,6-Diaminopimelate in the cytosol. diaminopimelate dehydrogenase, no gene assigned.

Lipids
- 12 NADPH + Acetyl-CoA + 17 H+ + 6 Malonyl-CoA → 5 H2O + 12 NADP + 7 CoA + 6 CO2 + Myristic acid in the cytosol. b-ketoacyl synthetase (n-C14:0), no gene assigned.

Toluene degradation
- H2O + NADP + p-Hydroxybenzaldehyde → NADPH + 2 H+ + 4-Hydroxybenzoate in the cytosol. 4-Hydroxybenzaldehyde:NADP+ oxidoreductase (EC 1.2.1.7), no gene assigned.

L-leucine degradation I
- NAD + CoA + 4MOP → NADH + CO2 + Isovaleryl-CoA in the cytosol. 4-methyl-2-oxopentanoate:NAD+ oxidoreductase (CoA-mehtylpropanoylating) (EC 1.2.1.25), no gene assigned.

Teichoic acid biosynthesis
- Isopentenyldiphosphate + all-trans-Hexaprenyl diphosphate → PPi + H+ + all-trans-Heptaprenyl diphosphate in the cytosol. trans-hexaprenyltranstransferase (EC 2.5.1.-, 2.5.1.30), no gene assigned.

L-lysine biosynthesis I
- Pyruvate + L-Aspartate4-semialdehyde → 2 H2O + H+ + Dihydrodipicolinate in the cytosol. L-Aspartate-4-semialdehyde hydro-lyase (adding pyruvate and cyclizing) (EC 4.2.1.52), no gene assigned.

Transport, extracellular
- Ca2+ [extracellular space] + H+ [cytosol] → Ca2+ [cytosol] + H+ [extracellular space]. calcium transport in/out via proton antiporter (EC 2.A.19.-.-), no gene assigned.